Pathway: Homologous recombination - Ehrlichia chaffeensis Osceola
KEGG pathway echs03440
Organism: Ehrlichia chaffeensis Osceola (Prokaryotes > Bacteria > Alphaproteobacteria > Ehrlichia)
Derived from the reference map by orthology, which does not show that the pathway is active here.
Only part of this genome's gene assignments is listed here.
Class: Genetic Information Processing > Replication and repair

[Genes]
pnp (ECHOSC_0656): polyribonucleotide nucleotidyltransferase [K00962; EC 2.7.7.8]
ruvC (ECHOSC_0003): crossover junction endodeoxyribonuclease RuvC [K01159; EC 3.1.21.10]
dnaB (ECHOSC_0395): replicative DNA helicase [K02314; EC 5.6.2.3]
dnaG (ECHOSC_0684): DNA primase [K02316; EC 2.7.7.101]
dnaE1 (ECHOSC_0831): DNA polymerase III subunit alpha [K02337; EC 2.7.7.7]
holA (ECHOSC_0963): DNA polymerase III subunit delta [K02340; EC 2.7.7.7]
dnaQ (ECHOSC_0468): DNA polymerase III subunit epsilon [K02342; EC 2.7.7.7]
dnaX (ECHOSC_0018): DNA polymerase III subunit gamma/tau [K02343; EC 2.7.7.7]
ssb (ECHOSC_0734): single-strand DNA-binding protein [K03111]
ECHOSC_0278: ruvA, C-terminal domain protein [K03550]
ruvB (ECHOSC_0277): holliday junction DNA helicase RuvB [K03551; EC 5.6.2.4]
recA (ECHOSC_0073): recombination protein RecA [K03553]
recO (ECHOSC_0476): DNA repair protein RecO (recombination protein O) [K03584]
priA (ECHOSC_0426): primosomal protein N' (replication factor Y) (superfamily II helicase) [K04066; EC 5.6.2.4]
recR (ECHOSC_0758): recombination protein RecR [K06187]
recJ (ECHOSC_0069): single-stranded-DNA-specific exonuclease [K07462; EC 3.1.-.-]
